AGORA2 Neisseria sicca 4320: Butanoate metabolism
Organism: Neisseria sicca 4320
5 reactions and 4 genes.
Reactions are grouped by the subsystem they have in other AGORA2 strains.

reaction | equation | compartment | EC | gene rule | PMID
ACOAD1: acyl-CoA dehydrogenase (butanoyl-CoA) | crotonoyl-CoA(4-) + H+ + NADH <-> Butanoyl-CoA + NAD+ | cytoplasm | 1.3.8.1 | NSCA4_RS0102235 | -
BTDD_RR: R R butanediol dehydrogenase | R R 2 3 Butanediol + NAD+ <-> (R)-Acetoin + H+ + NADH | cytoplasm | 1.1.1.4 | NSCA4_RS0106510 | -
SBTDOX: (S,S)-Butane-2,3-diol:NAD+ oxidoreductase | (S,S)-2,3-Butanediol + NAD+ <-> (S)-Acetoin + H+ + NADH | cytoplasm | 1.1.1.76 | NSCA4_RS0106510 | -
SSALxr: succinate-semialdehyde dehydrogenase (NAD), reversible | H2O + NAD+ + Succinic semialdehyde <-> 2 H+ + NADH + Succinate | cytoplasm | 1.2.1.16, 1.2.1.24 | NSCA4_RS0110955 | -
SSALyr: succinate-semialdehyde dehydrogenase (NADP), reversible | H2O + NADP+ + Succinic semialdehyde <-> 2 H+ + NADPH + Succinate | cytoplasm | 1.2.1.16 | NSCA4_RS0108255 | -